Cholesterol metabolism in Escherichia coli KTE230
Subsystem of AGORA2 Escherichia coli KTE230, a genome-scale metabolic model of Escherichia coli KTE230, version 2.01. It holds 5 reactions and 5 genes.

reaction | equation | compartment | EC | gene rule | PMID
DMATT: Dimethylallyltranstransferase | Dimethylallyl diphosphate + Isopentenyl diphosphate -> Geranyl diphosphate + Diphosphate | cytosol | 2.5.1.1 | unknown genes and A17Y_RS05835 and (A17Y_RS20275 or WP_000347211.1) | -
GRTT: Geranyltranstransferase | Geranyl diphosphate + Isopentenyl diphosphate -> Farnesyl diphosphate + Diphosphate | cytosol | 2.5.1.10 | ((A17Y_RS20275 or WP_000347211.1) and unknown gene and A17Y_RS05835 and unknown gene) or (A17Y_RS20275 or WP_000347211.1) | -
FRTT: Farnesyltranstransferase | Farnesyl diphosphate + Isopentenyl diphosphate -> 2-trans,6-trans,10-trans-geranylgeranyl diphosphate(3-) + Diphosphate | cytosol | 2.5.1.29 | A17Y_RS05835 | -
FT: Farnesyltranstransferase (Trans, Trans, Cis-Geranylgeranyl Diphosphate-Generating) | Farnesyl diphosphate + Isopentenyl diphosphate -> Diphosphate + trans,trans,cis-Geranylgeranyl diphosphate | cytosol | 2.5.1.- | A17Y_RS21620 | -
SQLE: Squalene epoxidase (nad[c]) | H+ + NADH + O2 + squalene -> (S)-2,3-epoxysqualene + H2O + NAD+ | cytosol | - | WP_001298417.1 | -

Genes: A17Y_RS05835, A17Y_RS20275, WP_000347211.1, A17Y_RS21620, WP_001298417.1